151 (SBRG/bigg_models): genome-scale metabolic model of an organism or community that the file does not name
File 151.xml in the GitHub repository SBRG/bigg_models.

The model has 2783 reactions, 2367 metabolites and 1371 genes. Metabolites by compartment: cytosol 1123, extracellular 769, periplasm 475.

Subsystems (reactions, genes):
- Exchange and demand reactions: 343, 0
- Transport, Inner Membrane: 326, 242
- Transport, Outer Membrane Porin: 271, 10
- Glycerophospholipid Metabolism: 246, 24
- Cofactor and Prosthetic Group Biosynthesis: 228, 190
- Alternate Carbon Metabolism: 199, 181
- Nucleotide Salvage Pathway: 141, 78
- Cell Envelope Biosynthesis: 132, 49
- Inorganic Ion Transport and Metabolism: 117, 79
- Lipopolysaccharide Biosynthesis / Recycling: 56, 43
- Exchange: 54, 6
- Membrane Lipid Metabolism: 52, 15
- Oxidative Phosphorylation: 49, 90
- Transport, Outer Membrane: 46, 26
- Arginine and Proline Metabolism: 41, 41
- Murein Recycling: 38, 29
- Unassigned: 28, 37
- Purine and Pyrimidine Biosynthesis: 26, 23
- Tyrosine, Tryptophan, and Phenylalanine Metabolism: 23, 24
- tRNA Charging: 22, 24
- Glycolysis/Gluconeogenesis: 22, 33
- Transport: 22, 13
- Reactions with no subsystem: 21, 12
- Transport Outer Membrane Porin: 21, 5
- Threonine and Lysine Metabolism: 19, 19
- Valine, Leucine, and Isoleucine Metabolism: 16, 15
- Aromatic Acid Breakdown: 16, 16
- Murein Biosynthesis: 15, 10
- Citric Acid Cycle: 14, 21
- Cysteine Metabolism: 14, 25
- Methionine Metabolism: 14, 13
- Glycine and Serine Metabolism: 14, 15
- Nitrogen Metabolism: 13, 16
- Pentose Phosphate Pathway: 12, 12
- Pyruvate Metabolism: 11, 32
- Alanine and Aspartate Metabolism: 10, 13
- Histidine Metabolism: 10, 9
- Methylglyoxal Metabolism: 9, 8
- Folate Metabolism: 9, 10
- 4 hydroxyphenylacetate catabolism: 9, 8
- Lipopolysaccharide Biosynthesis   Recycling: 9, 5
- Anaplerotic Reactions: 8, 10
- Transport Inner Membrane: 8, 8
- Inner Membrane: 7, 0
- Glutamate Metabolism: 5, 9
- Glyoxylate Metabolism: 4, 4
- Alternate Carbon source: 4, 6
- Lysine Metabolism: 3, 3
- penicillin breakdown: 3, 4
- Lipopolysaccharide Biosynthesis Recycling: 2, 6
- Alternate Carbon metabolism: 1, 2
- Transport Outer Membrane: 1, 4
- Histidine metabolism: 1, 0
- Translation: 1, 1
- Tyrosine metabolism: 1, 1
- Tryptophan metabolism: 1, 1
- Phenylalanine Metabolism: 1, 5
- purine metabolism: 1, 1

Biomass reaction Ec_biomass_iJO1366_WT_53p95M: 0.000223 Ubiquinol-8 [cytosol] + 0.209684 L-Serine [cytosol] + 0.000112 Nicotinamide adenine dinucleotide phosphate [cytosol] + 0.00118 cardiolipin (tetraoctadec-11-enoyl, n-C18:1) [periplasm] + 0.000223 S-Adenosyl-L-methionine [cytosol] + 0.005448 two disacharide linked murein units, tetrapeptide corsslinked tetrapeptide (A2pm->D-ala) (middle of chain) [periplasm] + 54.12 ATP [cytosol] + 3.1e-05 Malonyl-CoA [cytosol] + 7e-06 molybdopterin guanine dinucleotide [cytosol] + 0.024732 phosphatidylethanolamine (dihexadec-9enoyl, n-C16:1) [periplasm] + 0.008151 core oligosaccharide lipid A [extracellular] + 0.000223 Siroheme [cytosol] + 0.008253 magnesium [cytosol] + 0.133993 L-Tyrosine [cytosol] + 0.28742 L-Arginine [cytosol] + 0.000168 Coenzyme A [cytosol] + 0.000279 Acetyl-CoA [cytosol] + 0.000658 Mn2+ [cytosol] + 0.000223 Menaquinol 8 [cytosol] + 0.001345 two linked disacharide tripeptide murein units (uncrosslinked, middle of chain) [periplasm] + 0.000223 Flavin adenine dinucleotide oxidized [cytosol] + 0.000248 [4Fe-4S] iron-sulfur cluster [cytosol] + 0.001787 Nicotinamide adenine dinucleotide [cytosol] + 0.255712 L-Glutamine [cytosol] + 2.5e-05 [2Fe-2S] iron-sulfur cluster [cytosol] + 7e-06 Molybdate [cytosol] + 0.140101 UTP [cytosol] + 2e-06 Biotin [cytosol] + 48.7529 H2O [cytosol] + 0.025612 dCTP [cytosol] + 0.004952 Chloride [cytosol] + 0.18569 potassium [cytosol] + 0.031798 phosphatidylethanolamine (dihexadecanoyl, n-C16:0) [periplasm] + 0.180021 L-Phenylalanine [cytosol] + 0.000673 three disacharide linked murein units (tetrapeptide crosslinked tetrapeptide (A2pm->D-ala) & tetrapeptide corsslinked tetrapeptide (A2pm->D-ala)) (middle of chain) [periplasm] + 0.002944 cardiolipin (tetrahexadecanoyl, n-C16:0) [periplasm] + 9.8e-05 Succinyl-CoA [cytosol] + 0.595297 Glycine [cytosol] + 0.000335 Nicotinamide adenine dinucleotide phosphate - reduced [cytosol] + 0.009618 phosphatidylethanolamine (dihexadec-9enoyl, n-C16:1) [cytosol] + 0.214798 L-Proline [cytosol] + 0.255712 L-Glutamate [cytosol] + 0.000223 5,6,7,8-Tetrahydrofolate [cytosol] + 0.149336 L-Methionine [cytosol] + 0.007428 Fe3+ [cytosol] + 0.234232 L-Aspartate [cytosol] + 0.003805 Phosphatidylglycerol (dihexadec-9-enoyl, n-C16:1) [periplasm] + 0.499149 L-Alanine [cytosol] + 0.000223 Riboflavin [cytosol] + 0.03327 Putrescine [cytosol] + 0.012366 phosphatidylethanolamine (dihexadecanoyl, n-C16:0) [cytosol] + 0.005381 two linked disacharide tetrapeptide murein units (uncrosslinked, middle of chain) [periplasm] + 0.000674 Cu2+ [cytosol] + 0.004957 phosphatidylethanolamine (dioctadec-11-enoyl, n-C18:1) [cytosol] + 0.092056 L-Histidine [cytosol] + 0.000605 two disacharide linked murein units, tripeptide crosslinked tetrapeptide (A2pm->D-ala) (middle of chain) [periplasm] + 0.000324 Zinc [cytosol] + 5.5e-05 Undecaprenyl diphosphate [cytosol] + 0.006388 Fe2+ [cytosol] + 2.4e-05 Co2+ [cytosol] + 0.000223 2-Demethylmenaquinol 8 [cytosol] + 0.005707 Phosphatidylglycerol (dihexadecanoyl, n-C16:0) [cytosol] + 0.411184 L-Valine [cytosol] + 0.024805 dTTP [cytosol] + 0.00229 cardiolipin (tetrahexadec-9-enoyl, n-C16:1) [periplasm] + 0.000223 Pyridoxal 5'-phosphate [cytosol] + 0.234232 L-Asparagine [cytosol] + 0.025612 dGTP [cytosol] + 0.000223 10-Formyltetrahydrofolate [cytosol] + 0.001961 Phosphatidylglycerol (dioctadec-11-enoyl, n-C18:1) [periplasm] + 0.055234 L-Tryptophan [cytosol] + 0.000116 bis-molybdopterin guanine dinucleotide [cytosol] + 3e-06 lipoate (protein bound) [cytosol] + 0.000223 5-Methyltetrahydrofolate [cytosol] + 0.004439 Phosphatidylglycerol (dihexadec-9-enoyl, n-C16:1) [cytosol] + 0.209121 GTP [cytosol] + 0.000223 Reduced glutathione [cytosol] + 0.282306 L-Isoleucine [cytosol] + 0.129799 CTP [cytosol] + 0.012379 Ammonium [cytosol] + 0.004892 Phosphatidylglycerol (dihexadecanoyl, n-C16:0) [periplasm] + 0.024805 dATP [cytosol] + 0.000223 Heme O [cytosol] + 0.000307 nickel [cytosol] + 7e-06 molybdopterin cytosine dinucleotide [cytosol] + 0.004952 Calcium [cytosol] + 0.246506 L-Threonine [cytosol] + 0.000223 5,10-Methylenetetrahydrofolate [cytosol] + 0.000223 Adenosylcobalamin [cytosol] + 0.000223 Protoheme [cytosol] + 0.437778 L-Leucine [cytosol] + 0.333448 L-Lysine [cytosol] + 0.000223 chorismate [cytosol] + 4.5e-05 Nicotinamide adenine dinucleotide - reduced [cytosol] + 0.002288 Phosphatidylglycerol (dioctadec-11-enoyl, n-C18:1) [cytosol] + 0.088988 L-Cysteine [cytosol] + 0.154187 Glycogen [cytosol] + 0.012747 phosphatidylethanolamine (dioctadec-11-enoyl, n-C18:1) [periplasm] + 0.006744 Spermidine [cytosol] + 0.004126 Sulfate [cytosol] + 0.000223 Enterochelin [cytosol] + 0.000223 Thiamine diphosphate [cytosol] => 53.95 H+ [cytosol] + 0.749831 Diphosphate [cytosol] + 53.95 ADP [cytosol] + 53.9459 Phosphate [cytosol]

Biomass reaction Ec_biomass_iJO1366_core_53p95M: 0.215792 L-Serine [cytosol] + 0.000447 Nicotinamide adenine dinucleotide phosphate [cytosol] + 0.000223 2-Octaprenyl-6-hydroxyphenol [cytosol] + 0.000223 S-Adenosyl-L-methionine [cytosol] + 54.1248 ATP [cytosol] + 0.295792 L-Arginine [cytosol] + 0.026166 dATP [cytosol] + 0.008675 magnesium [cytosol] + 0.000576 Coenzyme A [cytosol] + 0.000691 Mn2+ [cytosol] + 0.000223 Flavin adenine dinucleotide oxidized [cytosol] + 0.013894 two disacharide linked murein units, pentapeptide crosslinked tetrapeptide (A2pm->D-ala) (middle of chain) [periplasm] + 0.00026 [4Fe-4S] iron-sulfur cluster [cytosol] + 0.26316 L-Glutamine [cytosol] + 0.007808 Fe3+ [cytosol] + 7e-06 Molybdate [cytosol] + 0.144104 UTP [cytosol] + 2e-06 Biotin [cytosol] + 48.6015 H2O [cytosol] + 0.027017 dCTP [cytosol] + 0.005205 Chloride [cytosol] + 0.195193 potassium [cytosol] + 0.241055 L-Aspartate [cytosol] + 0.185265 L-Phenylalanine [cytosol] + 0.221055 L-Proline [cytosol] + 0.26316 L-Glutamate [cytosol] + 0.000223 5,6,7,8-Tetrahydrofolate [cytosol] + 0.450531 L-Leucine [cytosol] + 0.153686 L-Methionine [cytosol] + 2.6e-05 [2Fe-2S] iron-sulfur cluster [cytosol] + 0.045946 phosphatidylethanolamine (dihexadecanoyl, n-C16:0) [periplasm] + 0.054154 phosphatidylethanolamine (dihexadec-9enoyl, n-C16:1) [cytosol] + 0.513689 L-Alanine [cytosol] + 0.000223 Riboflavin [cytosol] + 0.017868 phosphatidylethanolamine (dihexadecanoyl, n-C16:0) [cytosol] + 0.000709 Cu2+ [cytosol] + 0.094738 L-Histidine [cytosol] + 0.001831 Nicotinamide adenine dinucleotide [cytosol] + 0.09158 L-Cysteine [cytosol] + 5.5e-05 Undecaprenyl diphosphate [cytosol] + 0.006715 Fe2+ [cytosol] + 2.5e-05 Co2+ [cytosol] + 0.000223 Siroheme [cytosol] + 0.423162 L-Valine [cytosol] + 0.02106 phosphatidylethanolamine (dihexadec-9enoyl, n-C16:1) [periplasm] + 0.026166 dTTP [cytosol] + 0.000223 Pyridoxal 5'-phosphate [cytosol] + 0.241055 L-Asparagine [cytosol] + 0.027017 dGTP [cytosol] + 0.000223 10-Formyltetrahydrofolate [cytosol] + 0.056843 L-Tryptophan [cytosol] + 0.000122 bis-molybdopterin guanine dinucleotide [cytosol] + 0.612638 Glycine [cytosol] + 0.215096 GTP [cytosol] + 0.290529 L-Isoleucine [cytosol] + 0.133508 CTP [cytosol] + 0.013013 Ammonium [cytosol] + 0.019456 KDO(2)-lipid IV(A) [extracellular] + 0.000323 nickel [cytosol] + 0.005205 Calcium [cytosol] + 0.253687 L-Threonine [cytosol] + 0.000223 5,10-Methylenetetrahydrofolate [cytosol] + 0.000223 Protoheme [cytosol] + 0.343161 L-Lysine [cytosol] + 0.000341 Zinc [cytosol] + 0.004338 Sulfate [cytosol] + 0.000223 Thiamine diphosphate [cytosol] + 0.137896 L-Tyrosine [cytosol] => 0.773903 Diphosphate [cytosol] + 53.95 ADP [cytosol] + 53.9457 Phosphate [cytosol] + 53.95 H+ [cytosol]